One subsystem of AGORA2 Clostridium bifermentans ATCC 19299, a genome-scale metabolic model of Clostridium bifermentans ATCC 19299, version 2.01: 4 reactions and 3 genes.

- Dimethylallyl diphosphate + Isopentenyl diphosphate => Geranyl diphosphate + Diphosphate in the cytosol. Dimethylallyltranstransferase (EC 2.5.1.1), encoded by g.208271.CDS.1441 and unknown genes.
- Geranyl diphosphate + Isopentenyl diphosphate => Farnesyl diphosphate + Diphosphate in the cytosol. Geranyltranstransferase (EC 2.5.1.10), encoded by unknown genes and g.208271.CDS.1441.
- Farnesyl diphosphate + Isopentenyl diphosphate => 2-trans,6-trans,10-trans-geranylgeranyl diphosphate(3-) + Diphosphate in the cytosol. Farnesyltranstransferase (EC 2.5.1.29), encoded by g.208271.CDS.2888.
- Farnesyl diphosphate + Isopentenyl diphosphate => Diphosphate + trans,trans,cis-Geranylgeranyl diphosphate in the cytosol. Farnesyltranstransferase (Trans, Trans, Cis-Geranylgeranyl Diphosphate-Generating) (EC 2.5.1.-), encoded by g.208271.CDS.2254.

Genes: g.208271.CDS.1441, g.208271.CDS.2888, g.208271.CDS.2254

Subsystem: Cholesterol metabolism